iCTH669 (maranasgroup/iCTH669): Fructose and mannose metabolism
Organism: an organism or community that the file does not name
7 reactions and 7 genes.
The model file names no subsystems; reactions are grouped by the subsystem or pathway that their identifiers have in BiGG, VMH, KEGG or MetaCyc, so a group may be only a fragment of its pathway.

1. D sorbitol dehydrogenase  D fructose producing (SBTD_D2), EC 1.1.1.14, 1.1.1.15
   NAD_c + Sorbitol_c ⇌ D Fructose c + H plus c + NADH_c  (cytosol)
   Genes: GenBank_Alcohol_dehydrogenase_GroES_domain_protein_Clo1313_1833 or GenBank_Alcohol_dehydrogenase_GroES_domain_protein_Clo1313_0076

2. ketoexokinase (D-fructose:ATP) (KHK), EC 2.7.1.3
   ATP_c + D Fructose c → ADP_c + D-Fructose 1-phosphate + H plus c  (cytosol)

3. D-Fructose 1-phosphate D-glyceraldehyde-3-phosphate-lyase (FPGLP), EC 4.1.2.13
   D-Fructose 1-phosphate → Glycerone phosphate c + D Glyceraldehyde c  (cytosol)
   Genes: GenBank_fructose__1,6__bisphosphate_aldolase,_class_II_Clo1313_1875

4. Mannose 1 phosphate guanylyltransferase (MAN1PT), EC 2.7.7.13
   GTP_c + H plus c + D Mannose1 phosphate c → GDP mannose c + PPi_c  (cytosol)
   Genes: GenBank_Nucleotidyl_transferase_Clo1313_2633 or GenBank_Nucleotidyl_transferase_Clo1313_0666 or GenBank_Nucleotidyl_transferase_Clo1313_1134

5. Fucose-1-phosphate guanylyltransferase (F1PGT), EC 2.7.7.30
   L Fuculose1 phosphate c + GTP_c + H plus c → GDP L fucose c + PPi_c  (cytosol)

6. GDP-L-fucose synthase (GFUCS), EC 1.1.1.271
   GDP L fucose c + NADP_c ⇌ GDP 4 dehydro D rhamnose c + H plus c + NADPH_c  (cytosol)

7. D-mannose-6-phosphate aldose-ketose-isomerase (MPAKI), EC 5.3.1.8
   D mannose 6 phosphate c ⇌ D fructose 6 phosphate c  (cytosol)
   Genes: GenBank_mannose__6__phosphate_isomerase,_class_I_Clo1313_0669

Genes: GenBank_fructose__1,6__bisphosphate_aldolase,_class_II_Clo1313_1875, GenBank_Alcohol_dehydrogenase_GroES_domain_protein_Clo1313_1833, GenBank_Alcohol_dehydrogenase_GroES_domain_protein_Clo1313_0076, GenBank_Nucleotidyl_transferase_Clo1313_2633, GenBank_Nucleotidyl_transferase_Clo1313_0666, GenBank_Nucleotidyl_transferase_Clo1313_1134, GenBank_mannose__6__phosphate_isomerase,_class_I_Clo1313_0669